One subsystem of model_spneumoniaeR6 (BioSystemsUM/biomeneco), a genome-scale metabolic model of an organism or community that the file does not name: 5 reactions and 4 genes.

- D-Ribulose 5-phosphate -> Formate + L-3,4-Dihydroxybutan-2-one 4-phosphate in the inlasmic. D-Ribulose5-phosphate=>L-3,4-Dihydroxybutan-2-one4-phosphate+Formate (EC 4.1.99.12), encoded by ribA [spr0162]. KEGG R07281.
- L-3,4-Dihydroxybutan-2-one 4-phosphate + 5-Amino-6-(1-D-ribitylamino)uracil -> 2 H2O + 6,7-Dimethyl-8-(D-ribityl)lumazine + Orthophosphate in the inlasmic. 5-Amino-6-(1-D-ribitylamino)uracil+L-3,4-Dihydroxybutan-2-one4-phosphate=>6,7-Dimethyl-8-(D-ribityl)lumazine+2H2O+Orthophosphate (EC 2.5.1.78), encoded by ribH [spr0161]. KEGG R04457.
- 2 6,7-Dimethyl-8-(D-ribityl)lumazine -> Riboflavin + 5-Amino-6-(1-D-ribitylamino)uracil in the inlasmic. 26,7-Dimethyl-8-(D-ribityl)lumazine=>Riboflavin+5-Amino-6-(1-D-ribitylamino)uracil (EC 2.5.1.9), encoded by ribC [spr0163]. KEGG R00066.
- ATP + Riboflavin -> ADP + FMN in the inlasmic. ATP+Riboflavin=>ADP+FMN (EC 2.7.1.26), encoded by mreA [spr1017]. KEGG R00549.
- ATP + FMN -> FAD + Diphosphate in the inlasmic. ATP+FMN=>Diphosphate+FAD (EC 2.7.7.2), encoded by mreA [spr1017]. KEGG R00161.

Subsystem: Riboflavin metabolism